Exchange and demand reactions in Parabacteroides johnsonii DSM 18315
Subsystem of . (ModelSEED/MicrobiomeNotebooks), a genome-scale metabolic model of Parabacteroides johnsonii DSM 18315. It holds 100 reactions.

Boundary reactions, extracellular, both ways: Phosphate; Formate; Gly-Cys; H2; Fe-enterochlin; Mg; Ala-His; D-Lactate; Calomide; XAN; Cu2+; Sulfate; Ethanol; O2; met-L-ala-L; L-Lysine; Glycerol; Uracil; PPi; K+; D-Glucose; Melibiose; Spermidine; Gly-Met; Adenosine; Butyro-betaine; Gly-Tyr; Deoxyinosine; BET; ala-L-asp-L; Fe2+; Phosphonate; fe3; Mn2+; gly-asn-L; Xylose; Ala-Gln; Pyruvate; Succinate; L-alanylglycine; Gly-Leu; Cytidine; Pb; L-Fucose; Urea; Inosine; Cd2+; gly-asp-L; Enterobactin; Thymidine; Zn2+; n-Butanol; crotonobetaine; Hg2+; D-Malate; Cl-; gly-pro-L; Acetate; Fumarate; CO2; H2S; ala-L-Thr-L; Gly-Phe; Deoxyuridine; Ca2+; Galactose; Oxalate; Deoxycytidine; Putrescine; H+; Cys-Gly; Deoxyadenosine; Methanol; Deoxyguanosine; H2S2O3; D-Galacturonate; L-Rhamnose; ala-L-glu-L; Na+; Glucuronate; Ala-Leu; Acetaldehyde; gly-glu-L; H2O; Sulfite; L-Proline; Cbl; Uridine; Vitamin B12; NH3; chromate; Gly-Gln; Vitamin B12r; ARSENOBETAINE; Tetrathionate; Co2+.

Boundary reactions, cytosol, leaves the system: S-Adenosyl-4-methylthio-2-oxobutanoate; 5'-Deoxyadenosine; Biomass; glycogen(n-1).